One subsystem of bin48.fa_assembly.RAST.mdl (vicru93/Community-scale-metabolic-modelling-in-AD), a genome-scale metabolic model of an organism or community that the file does not name: 3 reactions and 2 genes.
The model file names no subsystems; reactions are grouped by the subsystem or pathway that their identifiers have in BiGG, VMH, KEGG or MetaCyc, so a group may be only a fragment of its pathway.

reaction | equation | compartment | EC | gene rule | PMID
Geranylgeranyl-diphosphate:geranylgeranyl-diphosphate geranylgeranyltransferase | 2 Geranylgeranyl diphosphate => PPi + H+ + Prephytoene diphosphate | cytosol | 2.5.1.32, 2.5.1.99 | bin48.fa_assembly.RAST.CDS.542 and bin48.fa_assembly.RAST.CDS.542_mRNA | -
prephytoene diphosphate:geranylgeranyl-diphosphate geranylgeranyltransferase | Prephytoene diphosphate => PPi + H+ + 15-cis-Phytoene | cytosol | 2.5.1.32 | bin48.fa_assembly.RAST.CDS.542 and bin48.fa_assembly.RAST.CDS.542_mRNA | -
prephytoene diphosphate:geranylgeranyl-diphosphate geranylgeranyltransferase | Prephytoene diphosphate => PPi + H+ + Phytoene | cytosol | 2.5.1.32 | bin48.fa_assembly.RAST.CDS.542 and bin48.fa_assembly.RAST.CDS.542_mRNA | -

Subsystem: Carotenoid biosynthesis